Threonine and Lysine Metabolism in Escherichia coli str. K-12 substr. MG1655
Subsystem of E. coli iJR904 (bioasp/meneco), a genome-scale metabolic model of Escherichia coli str. K-12 substr. MG1655. It holds 13 reactions and 15 genes.

- 2-Oxoglutarate + N-Succinyl-LL-2,6-diaminoheptanedioate <=> L-Glutamate + N-Succinyl-2-L-amino-6-oxoheptanedioate in the cytosol. succinyldiaminopimelate transaminase (EC 2.6.1.17), no gene assigned.
- H2O + N-Succinyl-LL-2,6-diaminoheptanedioate => LL-2,6-Diaminoheptanedioate + Succinate in the cytosol. succinyl-diaminopimelate desuccinylase (EC 3.5.1.18), encoded by dapE [b2472].
- LL-2,6-Diaminoheptanedioate <=> meso-2,6-Diaminoheptanedioate in the cytosol. diaminopimelate epimerase (EC 5.1.1.7), encoded by dapF [b3809].
- meso-2,6-Diaminoheptanedioate + H+ => CO2 + L-Lysine in the cytosol. diaminopimelate decarboxylase (EC 4.1.1.20), encoded by lysA [b2838].
- H+ + L-Lysine => 1,5-Diaminopentane + CO2 in the cytosol. lysine decarboxylase (EC 4.1.1.18), encoded by (ldcC [b0186]) or (cadA [b4131]).
- L-Aspartate + ATP <=> 4-Phospho-L-aspartate + ADP in the cytosol. aspartate kinase (EC 2.7.2.4), encoded by (thrA [b0002]) or (lysC [b4024]) or (metL [b3940]).
- L-Aspartate 4-semialdehyde + NADP+ + Phosphate <=> 4-Phospho-L-aspartate + H+ + NADPH in the cytosol. aspartate-semialdehyde dehydrogenase (EC 1.2.1.11), encoded by asd [b3433].
- H2O + Succinyl-CoA + 2,3,4,5-Tetrahydrodipicolinate => CoA + N-Succinyl-2-L-amino-6-oxoheptanedioate in the cytosol. tetrahydrodipicolinate succinylase (EC 2.3.1.117), encoded by dapD [b0166].
- ATP + L-Homoserine => ADP + H+ + O-Phospho-L-homoserine in the cytosol. homoserine kinase (EC 2.7.1.39), encoded by thrB [b0003].
- H2O + O-Phospho-L-homoserine => Phosphate + L-Threonine in the cytosol. threonine synthase (EC 4.2.3.1), encoded by thrC [b0004].
- L-Threonine <=> Acetaldehyde + Glycine in the cytosol. Threonine Aldolase (EC 4.1.2.5), encoded by (ltaE [b0870]) or (glyA [b2551]).
- L-Homoserine + NADP+ <=> L-Aspartate 4-semialdehyde + H+ + NADPH in the cytosol. homoserine dehydrogenase (NADPH) (EC 1.1.1.3), encoded by (metL [b3940]) or (thrA [b0002]).
- L-Aspartate 4-semialdehyde + Pyruvate => 2,3-Dihydrodipicolinate + H+ + 2 H2O in the cytosol. dihydrodipicolinate synthase (EC 4.2.1.52), encoded by dapA [b2478].